TequiWA (maureencarey/paradigm): Glycerophospholipid metabolism
Organism: an organism or community that the file does not name
67 reactions and 14 genes.
The model file names no subsystems; reactions are grouped by the subsystem or pathway that their identifiers have in BiGG, VMH, KEGG or MetaCyc, so a group may be only a fragment of its pathway.

1. Acyl-(acyl carrier protein):phosphate acyltransferase (C14:1)
   H+ + Phosphate + Cis-tetradec-7-enoyl-[acyl-carrier protein] (n-C14:1) -> Acyl carrier protein + Tetradecanoyl-phosphate (n-C14:1)  (cytosol)
   Genes: BEWA_025320-t26_1-p1

2. Acylphosphatase (C14:1)
   H2O + Tetradecanoyl-phosphate (n-C14:1) -> 2 H+ + Phosphate + Tetradecenoate (n-C14:1)  (cytosol)
   Genes: BEWA_043260-t26_1-p1

3. 2-acyl-glycerophospho-glycerol acyltransferase (n-C14:1)
   2-Acyl-sn-glycero-3-phosphoglycerol (n-C14:1) + ATP + Tetradecenoate (n-C14:1) -> AMP + Phosphatidylglycerol (ditetradec-7-enoyl, n-C14:1) + Diphosphate  (cytosol)
   Genes: BEWA_018290-t26_1-p1 or BEWA_033550-t26_1-p1

4. 2-acyl-glycerophospho-ethanolamine acyltransferase (n-C14:1)
   2-Acyl-sn-glycero-3-phosphoethanolamine (n-C14:1) + ATP + Tetradecenoate (n-C14:1) -> AMP + Phosphatidylethanolamine (ditetradec-7-enoyl, n-C14:1) + Diphosphate  (cytosol)
   Genes: BEWA_018290-t26_1-p1 or BEWA_033550-t26_1-p1

5. Acyl-(acyl carrier protein):phosphate acyltransferase (C16:1)
   H+ + Cis-hexadec-9-enoyl-[acyl-carrier protein] (n-C16:1) + Phosphate -> Acyl carrier protein + Hexadecanoyl-phosphate (n-C16:1)  (cytosol)
   Genes: BEWA_025320-t26_1-p1

6. Acylphosphatase (C16:1)
   H2O + Hexadecanoyl-phosphate (n-C16:1) -> 2 H+ + Hexadecenoate (n-C16:1) + Phosphate  (cytosol)
   Genes: BEWA_043260-t26_1-p1

7. 2-acyl-glycerophospho-glycerol acyltransferase (n-C16:1)
   2-Acyl-sn-glycero-3-phosphoglycerol (n-C16:1) + ATP + Hexadecenoate (n-C16:1) -> AMP + Phosphatidylglycerol (dihexadec-9-enoyl, n-C16:1) + Diphosphate  (cytosol)
   Genes: BEWA_018290-t26_1-p1 or BEWA_033550-t26_1-p1

8. Cardiolipin synthase (n-C16:1)
   2 Phosphatidylglycerol (dihexadec-9-enoyl, n-C16:1) -> Cardiolipin (tetrahexadec-9-enoyl, n-C16:1) + Glycerol  (cytosol)
   Genes: BEWA_006450-t26_1-p1

9. 2-acyl-glycerophospho-ethanolamine acyltransferase (n-C16:1)
   2-Acyl-sn-glycero-3-phosphoethanolamine (n-C16:1) + ATP + Hexadecenoate (n-C16:1) -> AMP + Phosphatidylethanolamine (dihexadec-9enoyl, n-C16:1) + Diphosphate  (cytosol)
   Genes: BEWA_018290-t26_1-p1 or BEWA_033550-t26_1-p1

10. CDP-diacylglycerol synthetase (18:1(9Z)/16:0)
   CTP + 3 H+ + 1-(9Z)-octadecenoyl,2-hexadecanoyl-sn-glycerol 3-phosphate -> CDP-1-(11Z)-octadecenoyl,2-hexadecanoyl-sn-glycerol + Diphosphate  (cytosol)
   Genes: BEWA_000950-t26_1-p1

11. Acyl-(acyl carrier protein):phosphate acyltransferase (C12:0)
   Dodecanoyl-ACP (n-C12:0ACP) + H+ + Phosphate -> Acyl carrier protein + Dodecanoly-phosphate (n-C12:0)  (cytosol)
   Genes: BEWA_025320-t26_1-p1

12. Acylphosphatase (C12:0)
   Dodecanoly-phosphate (n-C12:0) + H2O -> Dodecanoate (n-C12:0) + 2 H+ + Phosphate  (cytosol)
   Genes: BEWA_043260-t26_1-p1

13. 2-acyl-glycerophospho-glycerol acyltransferase (n-C12:0)
   2-Acyl-sn-glycero-3-phosphoglycerol (n-C12:0) + ATP + Dodecanoate (n-C12:0) -> AMP + Phosphatidylglycerol (didodecanoyl, n-C12:0) + Diphosphate  (cytosol)
   Genes: BEWA_018290-t26_1-p1 or BEWA_033550-t26_1-p1

14. Cardiolipin synthase (n-C12:0)
   2 Phosphatidylglycerol (didodecanoyl, n-C12:0) -> Cardiolipin (tetradodecanoyl, n-C12:0) + Glycerol  (cytosol)
   Genes: BEWA_006450-t26_1-p1

15. 2-acyl-glycerophospho-ethanolamine acyltransferase (n-C12:0)
   2-Acyl-sn-glycero-3-phosphoethanolamine (n-C12:0) + ATP + Dodecanoate (n-C12:0) -> AMP + Phosphatidylethanolamine (didodecanoyl, n-C12:0) + Diphosphate  (cytosol)
   Genes: BEWA_018290-t26_1-p1 or BEWA_033550-t26_1-p1

16. Acyl-(acyl carrier protein):phosphate acyltransferase (C14:0)
   H+ + Myristoyl-ACP (n-C14:0ACP) + Phosphate -> Acyl carrier protein + Tetradecanoyl-phosphate (n-C14:0)  (cytosol)
   Genes: BEWA_025320-t26_1-p1

17. Acylphosphatase (C14:0)
   H2O + Tetradecanoyl-phosphate (n-C14:0) -> 2 H+ + Phosphate + Tetradecanoate (n-C14:0)  (cytosol)
   Genes: BEWA_043260-t26_1-p1

18. 2-acyl-glycerophospho-ethanolamine acyltransferase (n-C14:0)
   2-Acyl-sn-glycero-3-phosphoethanolamine (n-C14:0) + ATP + Tetradecanoate (n-C14:0) -> AMP + Phosphatidylethanolamine (ditetradecanoyl, n-C14:0) + Diphosphate  (cytosol)
   Genes: BEWA_018290-t26_1-p1 or BEWA_033550-t26_1-p1

19. 2-acyl-glycerophospho-glycerol acyltransferase (n-C14:0)
   2-Acyl-sn-glycero-3-phosphoglycerol (n-C14:0) + ATP + Tetradecanoate (n-C14:0) -> AMP + Phosphatidylglycerol (ditetradecanoyl, n-C14:0) + Diphosphate  (cytosol)
   Genes: BEWA_018290-t26_1-p1 or BEWA_033550-t26_1-p1

20. Cardiolipin synthase (n-C14:0)
   2 Phosphatidylglycerol (ditetradecanoyl, n-C14:0) -> Cardiolipin (tetratetradecanoyl, n-C14:0) + Glycerol  (cytosol)
   Genes: BEWA_006450-t26_1-p1

21. Acyl-(acyl carrier protein):phosphate acyltransferase (C16:0)
   H+ + Palmitoyl-ACP (n-C16:0ACP) + Phosphate -> Acyl carrier protein + Hexadecanoyl-phosphate (n-C16:0)  (cytosol)
   Genes: BEWA_025320-t26_1-p1

22. Acylphosphatase (C16:0)
   H2O + Hexadecanoyl-phosphate (n-C16:0) -> 2 H+ + Hexadecanoate (n-C16:0) + Phosphate  (cytosol)
   Genes: BEWA_043260-t26_1-p1

23. 2-acyl-glycerophospho-ethanolamine acyltransferase (n-C16:0), EC 2.3.1.40
   2-Acyl-sn-glycero-3-phosphoethanolamine (n-C16:0) + ATP + Hexadecanoate (n-C16:0) -> AMP + Phosphatidylethanolamine (dihexadecanoyl, n-C16:0) + Diphosphate  (cytosol)
   Genes: BEWA_018290-t26_1-p1 or BEWA_033550-t26_1-p1

24. 2-acyl-glycerophospho-glycerol acyltransferase (n-C16:0)
   2-Acyl-sn-glycero-3-phosphoglycerol (n-C16:0) + ATP + Hexadecanoate (n-C16:0) -> AMP + Phosphatidylglycerol (dihexadecanoyl, n-C16:0) + Diphosphate  (cytosol)
   Genes: BEWA_018290-t26_1-p1 or BEWA_033550-t26_1-p1

25. Cardiolipin synthase (n-C16:0)
   2 Phosphatidylglycerol (dihexadecanoyl, n-C16:0) -> Cardiolipin (tetrahexadecanoyl, n-C16:0) + Glycerol  (cytosol)
   Genes: BEWA_006450-t26_1-p1

26. AGPAT190
   1-Acyl-sn-glycerol 3-phosphate (branched C19:0) + 10methyl stearyoyl-ACP -> Acyl carrier protein + 1,2-sn-glycerol 3-phosphate  (cytosol)
   Genes: BEWA_024880-t26_1-p1

27. Acyl-(acyl carrier protein):phosphate acyltransferase (C18:0)
   H+ + Octadecanoyl-ACP (n-C18:0ACP) + Phosphate -> Acyl carrier protein + Octadecanoyl-phosphate (n-C18:0)  (cytosol)
   Genes: BEWA_025320-t26_1-p1

28. Acylphosphatase (C18:0)
   H2O + Octadecanoyl-phosphate (n-C18:0) -> 2 H+ + Octadecanoate (n-C18:0) + Phosphate  (cytosol)
   Genes: BEWA_043260-t26_1-p1

29. 2-acyl-glycerophospho-glycerol acyltransferase (n-C18:0)
   2-Acyl-sn-glycero-3-phosphoglycerol (n-C18:0) + ATP + Octadecanoate (n-C18:0) -> AMP + Phosphatidylglycerol (dioctadecanoyl, n-C18:0) + Diphosphate  (cytosol)
   Genes: BEWA_018290-t26_1-p1 or BEWA_033550-t26_1-p1

30. Cardiolipin synthase (n-C18:0)
   2 Phosphatidylglycerol (dioctadecanoyl, n-C18:0) -> Cardiolipin (tetraoctadecanoyl, n-C18:0) + Glycerol  (cytosol)
   Genes: BEWA_006450-t26_1-p1

31. 2-acyl-glycerophospho-ethanolamine acyltransferase (n-C18:0), EC 2.3.1.40
   2-Acyl-sn-glycero-3-phosphoethanolamine (n-C18:0) + ATP + Octadecanoate (n-C18:0) -> AMP + Phosphatidylethanolamine (dioctadecanoyl, n-C18:0) + Diphosphate  (cytosol)
   Genes: BEWA_018290-t26_1-p1 or BEWA_033550-t26_1-p1

32. Choline phosphate cytididyltransferase, EC 2.7.7.15
   Choline phosphate + CTP + H+ -> CDPcholine + Diphosphate  (cytosol)
   Genes: BEWA_000390-t26_1-p1

33. Ethanolamine kinase, EC 2.7.1.82
   ATP + Ethanolamine -> ADP + Ethanolamine phosphate + H+  (cytosol)
   Genes: BEWA_003710-t26_1-p1 or BEWA_041240-t26_1-p1

34. Phosphoethanolamine cytidyltransferase, EC 2.7.7.14
   CTP + Ethanolamine phosphate + H+ -> CDPethanolamine + Diphosphate  (cytosol)
   Genes: BEWA_000390-t26_1-p1 or BEWA_004580-t26_1-p1

35. CDP-ethanolamine: diacylglycerol ethanolamine phosphotransferase (18:0/18:1(9Z))
   1,2-Diacyl-sn-glycerol (1-octadecanoyl,2-(9Z)-octadecenoyl, 18:0/18:1(9Z)) + CDPethanolamine -> CMP + H+ + Phosphatidylethanolamine (18:0/18:1(9Z))  (cytosol)
   Genes: BEWA_042960-t26_1-p1

36. CDP-ethanolamine: diacylglycerol ethanolamine phosphotransferase (18:1(11Z)/18:1(9Z))
   1,2-Diacyl-sn-glycerol (1-(11Z)-octadecenoyl,2-(9Z)-octadecenoyl, 18:1(11Z)/18:1(9Z)) + CDPethanolamine -> CMP + H+ + Phosphatidylethanolamine (18:1(11Z)/18:1(9Z))  (cytosol)
   Genes: BEWA_042960-t26_1-p1

37. CDP-ethanolamine: diacylglycerol ethanolamine phosphotransferase (18:1(9Z)/18:1(9Z))
   1,2-Diacyl-sn-glycerol (1,2-di-(9Z)-octadecenoyl, 18:1(9Z)/18:1(9Z)) + CDPethanolamine -> CMP + H+ + Phosphatidylethanolamine (18:1(9Z)/18:1(9Z))  (cytosol)
   Genes: BEWA_042960-t26_1-p1

38. CDP-diacylglycerol synthetase (18:1(11Z)/16:0)
   CTP + 3 H+ + 1-(11Z)-octadecenoyl,2-hexadecanoyl-sn-glycerol 3-phosphate -> CDP-1-(9Z)-octadecenoyl,2-hexadecanoyl-sn-glycerol + Diphosphate  (cytosol)
   Genes: BEWA_000950-t26_1-p1

39. Acyl-(acyl carrier protein):phosphate acyltransferase (C18:1)
   H+ + Cis-octadec-11-enoyl-[acyl-carrier protein] (n-C18:1) + Phosphate -> Acyl carrier protein + Octadecanoyl-phosphate (n-C18:1)  (cytosol)
   Genes: BEWA_025320-t26_1-p1

40. Acylphosphatase (C18:1)
   H2O + Octadecanoyl-phosphate (n-C18:1) -> 2 H+ + Octadecenoate (n-C18:1) + Phosphate  (cytosol)
   Genes: BEWA_043260-t26_1-p1

41. 2-acyl-glycerophospho-ethanolamine acyltransferase (n-C18:1)
   2-Acyl-sn-glycero-3-phosphoethanolamine (n-C18:1) + ATP + Octadecenoate (n-C18:1) -> AMP + Phosphatidylethanolamine (dioctadec-11-enoyl, n-C18:1) + Diphosphate  (cytosol)
   Genes: BEWA_018290-t26_1-p1 or BEWA_033550-t26_1-p1

42. 2-acyl-glycerophospho-glycerol acyltransferase (n-C18:1)
   2-Acyl-sn-glycero-3-phosphoglycerol (n-C18:1) + ATP + Octadecenoate (n-C18:1) -> AMP + Phosphatidylglycerol (dioctadec-11-enoyl, n-C18:1) + Diphosphate  (cytosol)
   Genes: BEWA_018290-t26_1-p1 or BEWA_033550-t26_1-p1

43. Cardiolipin synthase (n-C18:1)
   2 Phosphatidylglycerol (dioctadec-11-enoyl, n-C18:1) -> Cardiolipin (tetraoctadec-11-enoyl, n-C18:1) + Glycerol  (cytosol)
   Genes: BEWA_006450-t26_1-p1

44. 1-octadecanoyl-sn-glycerol 3-phosphate O-acyltransferase (n-C18:0), EC 2.3.1.51
   1-octadecanoyl-sn-glycerol 3-phosphate + Octadecanoyl-ACP (n-C18:0ACP) -> Acyl carrier protein + 1,2-dioctadecanoyl-sn-glycerol 3-phosphate  (cytosol)
   Genes: BEWA_024880-t26_1-p1

45. CDP-diacylglycerol synthetase (n-C18:0), EC 2.7.7.41
   CTP + H+ + 1,2-dioctadecanoyl-sn-glycerol 3-phosphate -> CDP-1,2-dioctadecanoylglycerol + Diphosphate  (cytosol)
   Genes: BEWA_000950-t26_1-p1

46. CDP-diacylglycerol synthetase (n-C16:1), EC 2.7.7.41
   CTP + H+ + 1,2-dihexadec-9-enoyl-sn-glycerol 3-phosphate -> CDP-1,2-dihexadec-9-enoylglycerol + Diphosphate  (cytosol)
   Genes: BEWA_000950-t26_1-p1

47. Glycerol-3-phosphate acyltransferase (C14:1), EC 2.3.1.15
   Glycerol 3-phosphate + Cis-tetradec-7-enoyl-[acyl-carrier protein] (n-C14:1) -> 1-tetradec-7-enoyl-sn-glycerol 3-phosphate + Acyl carrier protein  (cytosol)
   Genes: BEWA_025320-t26_1-p1

48. 1-tetradec-7-enoyl-sn-glycerol 3-phosphate O-acyltransferase (n-C14:1), EC 2.3.1.51
   1-tetradec-7-enoyl-sn-glycerol 3-phosphate + Cis-tetradec-7-enoyl-[acyl-carrier protein] (n-C14:1) -> Acyl carrier protein + 1,2-ditetradec-7-enoyl-sn-glycerol 3-phosphate  (cytosol)
   Genes: BEWA_024880-t26_1-p1

49. CDP-diacylglycerol synthetase (n-C14:1), EC 2.7.7.41
   CTP + H+ + 1,2-ditetradec-7-enoyl-sn-glycerol 3-phosphate -> CDP-1,2-ditetradec-7-enoylglycerol + Diphosphate  (cytosol)
   Genes: BEWA_000950-t26_1-p1

50. Glycerol-3-phosphate acyltransferase (C18:0), EC 2.3.1.15
   Glycerol 3-phosphate + Octadecanoyl-ACP (n-C18:0ACP) -> 1-octadecanoyl-sn-glycerol 3-phosphate + Acyl carrier protein  (cytosol)
   Genes: BEWA_025320-t26_1-p1

51. Glycerol 3 phosphate dehydrogenase  menaquinone 7
   Glycerol 3-phosphate + Menaquinone 7 -> Dihydroxyacetone phosphate + Menaquinol 7  (cytosol)
   Genes: BEWA_052440-t26_1-p1

52. Glycerol 3 phosphate dehydrogenase  NAD, EC 1.1.1.94, 1.1.1.8
   Dihydroxyacetone phosphate + H+ + NADH -> Glycerol 3-phosphate + NAD+  (cytosol)
   Genes: BEWA_031480-t26_1-p1

53. Glycerol-3-phosphate acyltransferase (C18:1), EC 2.3.1.15
   Glycerol 3-phosphate + Cis-octadec-11-enoyl-[acyl-carrier protein] (n-C18:1) -> 1-octadec-11-enoyl-sn-glycerol 3-phosphate + Acyl carrier protein  (cytosol)
   Genes: BEWA_025320-t26_1-p1

54. 1-octadec-7-enoyl-sn-glycerol 3-phosphate O-acyltransferase (n-C18:1), EC 2.3.1.51
   1-octadec-11-enoyl-sn-glycerol 3-phosphate + Cis-octadec-11-enoyl-[acyl-carrier protein] (n-C18:1) -> Acyl carrier protein + 1,2-dioctadec-11-enoyl-sn-glycerol 3-phosphate  (cytosol)
   Genes: BEWA_024880-t26_1-p1

55. CDP-diacylglycerol synthetase (n-C18:1), EC 2.7.7.41
   CTP + H+ + 1,2-dioctadec-11-enoyl-sn-glycerol 3-phosphate -> CDP-1,2-dioctadec-11-enoylglycerol + Diphosphate  (cytosol)
   Genes: BEWA_000950-t26_1-p1

56. Glycerol-3-phosphate acyltransferase (C16:0), EC 2.3.1.15
   Glycerol 3-phosphate + Palmitoyl-ACP (n-C16:0ACP) -> 1-hexadecanoyl-sn-glycerol 3-phosphate + Acyl carrier protein  (cytosol)
   Genes: BEWA_025320-t26_1-p1

57. 1-hexadecanoyl-sn-glycerol 3-phosphate O-acyltransferase (n-C16:0), EC 2.3.1.51
   1-hexadecanoyl-sn-glycerol 3-phosphate + Palmitoyl-ACP (n-C16:0ACP) -> Acyl carrier protein + 1,2-dihexadecanoyl-sn-glycerol 3-phosphate  (cytosol)
   Genes: BEWA_024880-t26_1-p1

58. CDP-diacylglycerol synthetase (n-C16:0), EC 2.7.7.41
   CTP + H+ + 1,2-dihexadecanoyl-sn-glycerol 3-phosphate -> CDP-1,2-dihexadecanoylglycerol + Diphosphate  (cytosol)
   Genes: BEWA_000950-t26_1-p1

59. AGPAT160190
   1-hexadecanoyl-sn-glycerol 3-phosphate + 10methyl stearyoyl-ACP -> Acyl carrier protein + 1,2-sn-glycerol 3-phosphate  (cytosol)
   Genes: BEWA_024880-t26_1-p1

60. Glycerol-3-phosphate acyltransferase (C12:0), EC 2.3.1.15
   Dodecanoyl-ACP (n-C12:0ACP) + Glycerol 3-phosphate -> 1-dodecanoyl-sn-glycerol 3-phosphate + Acyl carrier protein  (cytosol)
   Genes: BEWA_025320-t26_1-p1

61. 1-tetradecanoyl-sn-glycerol 3-phosphate O-acyltransferase (n-C12:0), EC 2.3.1.51
   1-dodecanoyl-sn-glycerol 3-phosphate + Dodecanoyl-ACP (n-C12:0ACP) -> Acyl carrier protein + 1,2-didodecanoyl-sn-glycerol 3-phosphate  (cytosol)
   Genes: BEWA_024880-t26_1-p1

62. CDP-diacylglycerol synthetase (n-C12:0), EC 2.7.7.41
   CTP + H+ + 1,2-didodecanoyl-sn-glycerol 3-phosphate -> CDP-1,2-didodecanoylglycerol + Diphosphate  (cytosol)
   Genes: BEWA_000950-t26_1-p1

63. Glycerol-3-phosphate acyltransferase (C14:0), EC 2.3.1.15
   Glycerol 3-phosphate + Myristoyl-ACP (n-C14:0ACP) -> 1-tetradecanoyl-sn-glycerol 3-phosphate + Acyl carrier protein  (cytosol)
   Genes: BEWA_025320-t26_1-p1

64. 1-tetradecanoyl-sn-glycerol 3-phosphate O-acyltransferase (n-C14:0), EC 2.3.1.51
   1-tetradecanoyl-sn-glycerol 3-phosphate + Myristoyl-ACP (n-C14:0ACP) -> Acyl carrier protein + 1,2-ditetradecanoyl-sn-glycerol 3-phosphate  (cytosol)
   Genes: BEWA_024880-t26_1-p1

65. CDP-diacylglycerol synthetase (n-C14:0), EC 2.7.7.41
   CTP + H+ + 1,2-ditetradecanoyl-sn-glycerol 3-phosphate -> CDP-1,2-ditetradecanoylglycerol + Diphosphate  (cytosol)
   Genes: BEWA_000950-t26_1-p1

66. Glycerol-3-phosphate acyltransferase (C16:1), EC 2.3.1.15
   Glycerol 3-phosphate + Cis-hexadec-9-enoyl-[acyl-carrier protein] (n-C16:1) -> 1-hexadec-9-enoyl-sn-glycerol 3-phosphate + Acyl carrier protein  (cytosol)
   Genes: BEWA_025320-t26_1-p1

67. 1-hexadec-7-enoyl-sn-glycerol 3-phosphate O-acyltransferase (n-C16:1), EC 2.3.1.51
   1-hexadec-9-enoyl-sn-glycerol 3-phosphate + Cis-hexadec-9-enoyl-[acyl-carrier protein] (n-C16:1) -> Acyl carrier protein + 1,2-dihexadec-9-enoyl-sn-glycerol 3-phosphate  (cytosol)
   Genes: BEWA_024880-t26_1-p1